Cardiolipin Biosynthesis CL(i-14:0/a-13:0/i-21:0/i-16:0)[rac] (SMP0590044)

Organism: Rattus norvegicus
Category: Metabolite Pathway / Metabolic
Propagated by homology from SMP0359014

Summary
Cardiolipin (CL) is an important component of the inner mitochondrial membrane where it constitutes about 20% of the total lipid composition. It is essential for the optimal function of numerous enzymes that are involved in mitochondrial energy metabolism (Wikipedia). Cardiolipin biosynthesis occurs mainly in the mitochondria, but there also exists an alternative synthesis route for CDP-diacylglycerol that takes place in the endoplasmic reticulum. This second route may supplement this pathway. All membrane-localized enzymes are coloured dark green in the image. First, dihydroxyacetone phosphate (or glycerone phosphate) from glycolysis is used by the cytosolic enzyme glycerol-3-phosphate dehydrogenase [NAD(+)] to synthesize sn-glycerol 3-phosphate. Second, the mitochondrial outer membrane enzyme glycerol-3-phosphate acyltransferase esterifies an acyl-group to the sn-1 position of sn-glycerol 3-phosphate to form 1-acyl-sn-glycerol 3-phosphate (lysophosphatidic acid or LPA). Third, the enzyme 1-acyl-sn-glycerol-3-phosphate acyltransferase converts LPA into phosphatidic acid (PA or 1,2-diacyl-sn-glycerol 3-phosphate) by esterifying an acyl-group to the sn-2 position of the glycerol backbone. PA is then transferred to the inner mitochondrial membrane to continue cardiolipin synthesis. Fourth, magnesium-dependent phosphatidate cytidylyltransferase catalyzes the conversion of PA into CDP-diacylglycerol. Fifth, CDP-diacylglycerol--glycerol-3-phosphate 3-phosphatidyltransferase synthesizes phosphatidylglycerophosphate (PGP). Sixth, phosphatidylglycerophosphatase and protein-tyrosine phosphatase dephosphorylates PGP to form phosphatidylglycerol (PG). Last, cardiolipin synthase catalyzes the synthesis of cardiolipin by transferring a phosphatidyl group from a second CDP-diacylglycerol to PG. It requires a divalent metal cation cofactor.

References
PMID 15057822, PMID 22673903, PMID 15489334, PMID 15632090